A KEGG organism pathway
Organism: Sphingopyxis sp. MG (Prokaryotes > Bacteria > Alphaproteobacteria > Sphingopyxis)
Projected from a reference pathway through KEGG orthologs, so not all of it need apply to this organism.

## Reaction sequence 1
1) UDP-glucose => UDP-glucuronate. UDP-glucose + H2O + 2 NAD+ <=> UDP-glucuronate + 2 NADH + 2 H+ (R00286, EC 1.1.1.22). Catalysed by UDPglucose 6-dehydrogenase: C3E99_07130, C3E99_16375.
2) UDP-glucuronate <=> UDP-D-galacturonate (R01385, EC 5.1.3.6). Catalysed by UDP-glucuronate 4-epimerase: C3E99_06985.

## Further reactions
* L-Gulonate <=> L-Gulono-1,4-lactone. L-Gulono-1,4-lactone + H2O <=> L-Gulonate (R02933, EC 3.1.1.17). Catalysed by gluconolactonase: C3E99_11505, C3E99_12370.
* L-Galactose => L-Galactono-1,4-lactone. L-Galactose + NAD+ <=> L-Galactono-1,4-lactone + NADH + H+ (R07675, EC 1.1.1.122). Catalysed by D-threo-aldose 1-dehydrogenase: C3E99_14625.
* D-Glucuronolactone <=> D-Glucarate. D-Glucuronolactone + NAD+ + 2 H2O <=> D-Glucarate + NADH + H+ (R02957, EC 1.2.1.3). Catalysed by aldehyde dehydrogenase (NAD+): C3E99_01645, C3E99_05390, C3E99_12100.
* 2,5-Dioxopentanoate <=> 2-Oxoglutarate. 2,5-Dioxopentanoate + NADP+ + H2O <=> 2-Oxoglutarate + NADPH + H+ (R00264, EC 1.2.1.3). Catalysed by aldehyde dehydrogenase (NAD+): C3E99_01645, C3E99_05390, C3E99_12100.

The pathway described above: Ascorbate and aldarate metabolism - Sphingopyxis sp. MG
KEGG pathway spho00053
Class: Metabolism > Carbohydrate metabolism

## Modules complete in this genome
* UDP-GlcA/GalA biosynthesis, UDP-Glc => UDP-GlcA => UDP-GalA (M00999)
